1395589.3 (emmamglass/PATHGENN): Glycerolipid metabolism
Organism: Leptospira interrogans serovar Linhai str. 56609
8 reactions and 17 genes.
The model file names no subsystems; reactions are grouped by the subsystem or pathway that their identifiers have in BiGG, VMH, KEGG or MetaCyc, so a group may be only a fragment of its pathway.
Identifiers like lis:LIL_12491 are KEGG genes, often of other species, which seem to stand in for this genome's matching genes.

1. Digalactosyl-diacylglycerol galactohydrolase (rxn15469_c), EC 3.2.1.22
   2,3-Di-O-acyl-1-O-(6-O-alpha-D-galactosyl-beta-D-galactosyl)-D- glycerol + H2O ⇌ MGDG + alpha-D-Galactose  (cytosol)
   Genes: lis:LIL_12491

2. D-Glyceraldehyde:Nad+ Oxidoreductase (rxn32139_c), EC 1.2.1.3
   D-Glyceraldehyde + H2O + NAD → Glycerate + NADH + 2 H+  (cytosol)
   Genes: lic:LIC_12761 or sld:T261_0279

3. Phosphatidylglycerol:Membrane-Derived-Oligosaccharide-D-Glucose Glycerophosphotransferase (rxn06850_c), EC 2.7.8.20
   Diglucosyl-diacylglycerol + Phosphatidylglycerol ⇌ Glycerophosphoglycoglycerolipid + 1,2-Diacyl-sn-glycerol  (cytosol)
   Genes: rxy:Rxyl_0854 or pom:MED152_04280 or gpb:HDN1F_24370

4. Diacylglycerol Acylhydrolase (rxn15536_c), EC 3.1.1.3, 3.1.1.79
   H2O + 1,2-Diacyl-sn-glycerol ⇌ Carboxylic acid + H+ + Glyceride  (cytosol)
   Genes: fia:NA23_08610 or acry:AC20117_02015 or scu:SCE1572_50720 or lis:LIL_13096

5. Monoacylglycerol Acylhydrolase (rxn15667_c), EC 3.1.1.23, 3.1.1.79
   Glyceride + H2O ⇌ Carboxylic acid + H+ + Glycerol  (cytosol)
   Genes: dfd:Desfe_0908 or lis:LIL_12806 or mpg:Theba_0858 or lst:LSS_18828

6. ATP:glycerol 3-phosphotransferase (rxn00615_c), EC 2.7.1.30
   ATP + Glycerol ⇌ ADP + H+ + Glycerol-3-phosphate  (cytosol)
   Genes: lil:LA_2119 or lil:LA_3565

7. propane-1,3-diol:NAD+ 1-oxidoreductase (rxn02235_c), EC 1.1.1.202
   1,3-Propanediol + NAD ⇌ 3-Hydroxypropanal + NADH + H+  (cytosol)
   Genes: bce:BC2176

8. Triacylglycerol acylhydrolase (rxn15315_c), EC 3.1.1.3
   Triglyceride + H2O ⇌ 1,2-Diacyl-sn-glycerol + H+ + Fatty acid  (cytosol)
   Genes: fia:NA23_08610 or acry:AC20117_02015 or scu:SCE1572_50720 or lis:LIL_13096